# Biosynthesis of nucleotide sugars - Myxococcus virescens
KEGG pathway mvh01250
Organism: Myxococcus virescens (Prokaryotes > Bacteria > Myxococcota > Myxococcus)
Projected from a reference pathway through KEGG orthologs, so not all of it need apply to this organism.
Only part of this genome's gene assignments is listed here.
Class: Pathway map

[UDP-MurNAc biosynthesis, Fru-6P => UDP-MurNAc (module M00995, complete in this genome)]
(1) D-Fructose 6-phosphate => D-Glucosamine 6-phosphate. L-Glutamine + D-Fructose 6-phosphate <=> L-Glutamate + D-Glucosamine 6-phosphate (R00768, EC 2.6.1.16). Catalysed by glutamine---fructose-6-phosphate transaminase (isomerizing): glmS (ACN6A1_29985).
(2) D-Glucosamine 6-phosphate => alpha-D-Glucosamine 1-phosphate. Reaction R02060.
(3) alpha-D-Glucosamine 1-phosphate => N-Acetyl-alpha-D-glucosamine 1-phosphate. Acetyl-CoA + alpha-D-Glucosamine 1-phosphate <=> CoA + N-Acetyl-alpha-D-glucosamine 1-phosphate (R05332, EC 2.3.1.157). Catalysed by bifunctional UDP-N-acetylglucosamine pyrophosphorylase / glucosamine-1-phosphate N-acetyltransferase: glmU (ACN6A1_29990).
(4) N-Acetyl-alpha-D-glucosamine 1-phosphate => UDP-N-acetyl-alpha-D-glucosamine. UTP + N-Acetyl-alpha-D-glucosamine 1-phosphate <=> Diphosphate + UDP-N-acetyl-alpha-D-glucosamine (R00416, EC 2.7.7.23). Catalysed by bifunctional UDP-N-acetylglucosamine pyrophosphorylase / glucosamine-1-phosphate N-acetyltransferase: glmU.
(5) UDP-N-acetyl-alpha-D-glucosamine => UDP-N-acetyl-3-(1-carboxyvinyl)-D-glucosamine. Phosphoenolpyruvate + UDP-N-acetyl-alpha-D-glucosamine <=> UDP-N-acetyl-3-(1-carboxyvinyl)-D-glucosamine + Orthophosphate (R00660, EC 2.5.1.7). Catalysed by UDP-N-acetylglucosamine 1-carboxyvinyltransferase: murA (ACN6A1_12125).
(6) UDP-N-acetyl-3-(1-carboxyvinyl)-D-glucosamine => UDP-N-acetylmuramate. Reaction R03191 or R03192.

[CMP-KDO biosynthesis, ribulose-5P => CMP-KDO (module M00063, complete in this genome)]
(1) D-Ribulose 5-phosphate => D-Arabinose 5-phosphate. Reaction R01530.
(2) D-Arabinose 5-phosphate => 3-Deoxy-D-manno-octulosonate 8-phosphate. 3-Deoxy-D-manno-octulosonate 8-phosphate + Orthophosphate <=> Phosphoenolpyruvate + D-Arabinose 5-phosphate + H2O (R03254, EC 2.5.1.55). Catalysed by 2-dehydro-3-deoxyphosphooctonate aldolase (KDO 8-P synthase): kdsA (ACN6A1_31225).
(3) 3-Deoxy-D-manno-octulosonate 8-phosphate => 3-Deoxy-D-manno-octulosonate. Reaction R03350.
(4) 3-Deoxy-D-manno-octulosonate => CMP-3-deoxy-D-manno-octulosonate. CTP + 3-Deoxy-D-manno-octulosonate <=> Diphosphate + CMP-3-deoxy-D-manno-octulosonate (R03351, EC 2.7.7.38). Catalysed by 3-deoxy-manno-octulosonate cytidylyltransferase (CMP-KDO synthetase): kdsB (ACN6A1_31195).

[UDP-Glc biosynthesis, Glc => UDP-Glc (module M00549, complete in this genome)]
(1) alpha-D-Glucose => alpha-D-Glucose 6-phosphate. Reaction R01786 or R02189.
(2) alpha-D-Glucose 6-phosphate => D-Glucose 1-phosphate. D-Glucose 1-phosphate <=> alpha-D-Glucose 6-phosphate (R00959, EC 5.4.2.2). Catalysed by phosphoglucomutase: pgm (ACN6A1_12225).
(3) D-Glucose 1-phosphate => UDP-glucose. UTP + D-Glucose 1-phosphate <=> Diphosphate + UDP-glucose (R00289, EC 2.7.7.9). Catalysed by UTP--glucose-1-phosphate uridylyltransferase: galU (ACN6A1_29795).

[GDP-Man biosynthesis, Fru-6P => GDP-Man (module M01000, complete in this genome)]
(1) D-Fructose 6-phosphate <=> D-Mannose 6-phosphate. D-Mannose 6-phosphate <=> D-Fructose 6-phosphate (R00772, EC 5.3.1.8). Catalysed by mannose-6-phosphate isomerase: ACN6A1_18905.
(2) D-Mannose 6-phosphate => D-Mannose 1-phosphate. Reaction R01818.
(3) D-Mannose 1-phosphate => GDP-mannose. GTP + D-Mannose 1-phosphate <=> Diphosphate + GDP-mannose (R00885, EC 2.7.7.13). Catalysed by mannose-1-phosphate guanylyltransferase: ACN6A1_25965; mannose-1-phosphate guanylyltransferase: ACN6A1_04110.

[Further reactions]
  D-glycero-beta-D-manno-Heptose 1-phosphate => ADP-D-glycero-beta-D-manno-heptose. ATP + D-glycero-beta-D-manno-Heptose 1-phosphate <=> Diphosphate + ADP-D-glycero-beta-D-manno-heptose (R05644, EC 2.7.7.70). Catalysed by D-glycero-beta-D-manno-heptose 1-phosphate adenylyltransferase: ACN6A1_13080.
  GDP-mannose => GDP-4-dehydro-6-deoxy-D-mannose. GDP-mannose <=> GDP-4-dehydro-6-deoxy-D-mannose + H2O (R00888, EC 4.2.1.47). Catalysed by GDPmannose 4,6-dehydratase: gmd (ACN6A1_10080).
  dTDP-4-oxo-6-deoxy-D-glucose <=> dTDP-4-dehydro-beta-L-rhamnose (R06514, EC 5.1.3.13). Catalysed by dTDP-4-dehydrorhamnose 3,5-epimerase: rfbC (ACN6A1_13580).
  UDP-N-acetyl-alpha-D-glucosamine <=> UDP-N-acetyl-D-mannosamine (R00420, EC 5.1.3.14). Catalysed by UDP-N-acetylglucosamine 2-epimerase (non-hydrolysing): wecB (ACN6A1_31190).
  UDP-glucose <=> UDP-alpha-D-galactose (R00291, EC 5.1.3.2). Catalysed by UDP-glucose 4-epimerase: ACN6A1_16515, ACN6A1_18885.
  D-Glucose 1-phosphate => ADP-glucose. ATP + D-Glucose 1-phosphate <=> Diphosphate + ADP-glucose (R00948, EC 2.7.7.27). Catalysed by glucose-1-phosphate adenylyltransferase: glgC (ACN6A1_29290).

[Modules complete in this genome]
  CMP-KDO biosynthesis, ribulose-5P => CMP-KDO (M00063)
  UDP-Glc biosynthesis, Glc => UDP-Glc (M00549)
  dTDP-L-Rha biosynthesis, Glc-1P => dTDP-L-Rha (M00793)
  UDP-GlcNAc biosynthesis, prokaryotes, Fru-6P => UDP-GlcNAc (M00909)
  UDP-MurNAc biosynthesis, Fru-6P => UDP-MurNAc (M00995)
  UDP-Galf biosynthesis, UDP-Glc => UDP-Galf (M01004)
  GDP-Man biosynthesis, Fru-6P => GDP-Man (M01000)
  GDP-D-Rha biosynthesis, GDP-Man => GDP-D-Rha (M01018)
